AGORA2 Paeniclostridium sordellii VPI 9048: Glycerophospholipid metabolism (part 1 of 2)
Organism: Paeniclostridium sordellii VPI 9048
148 reactions and 20 genes.
Reactions are grouped by the subsystem they have in other AGORA2 strains.

1. 14-methyl-hexa-decanoyl-ACP[acyl-carrier-protein] transferase (AIHPDCOATA), EC 2.3.1.180
   14-methyl-hexa-decanoyl-ACP + Coenzyme A ⇌ acyl carrier protein + fa12coa,Anteiso-C17:0 CoA Anteisoheptadecanoyl-CoA  (cytoplasm)
   Genes: Paeniclostridium_sordellii_VPI_9048__.RAST.CDS.2245
   MetaNetX MNXR53361

2. 2-methylbutanoyl-CoA[acyl-carrier-protein] transferase (2MBCOATA), EC 2.3.1.180
   2-methylbutanoyl-CoA(4-) + acyl carrier protein ⇌ 2-methylbutanoyl-ACP,2-methylbutyryl-ACP + Coenzyme A  (cytoplasm)
   Genes: Paeniclostridium_sordellii_VPI_9048__.RAST.CDS.2245
   MetaNetX MNXR53357

3. 12-methyl-tetra-decanoyl-ACP[acyl-carrier-protein] transferase (AIPDCOATA), EC 2.3.1.180
   12-methyl-tetra-decanoyl-ACP + Coenzyme A ⇌ acyl carrier protein + fa4coa,Anteiso-C15:0 CoA Anteisopentadecanoyl-CoA  (cytoplasm)
   Genes: Paeniclostridium_sordellii_VPI_9048__.RAST.CDS.2245
   MetaNetX MNXR53360

4. 2-methylpropionyl-CoA[acyl-carrier-protein] transferase (IBCOATA), EC 2.3.1.180
   acyl carrier protein + isobutyryl-CoA(4-) ⇌ 2-methylpropionyl-ACP,isobutyryl-ACP + Coenzyme A  (cytoplasm)
   Genes: Paeniclostridium_sordellii_VPI_9048__.RAST.CDS.2245
   MetaNetX MNXR53359

5. 14-methyl-pentadecanoyl-ACP[acyl-carrier-protein] transferase (IHDCOATA), EC 2.3.1.180
   14-methyl-pentadecanoyl-ACP + Coenzyme A ⇌ acyl carrier protein + fa6coa,Iso-C16:0 CoA Isohexadecanoyl-CoA  (cytoplasm)
   Genes: Paeniclostridium_sordellii_VPI_9048__.RAST.CDS.2245
   MetaNetX MNXR53365

6. 15-methyl-hexa-decanoyl-ACP[acyl-carrier-protein] transferase (IHPDCOATA), EC 2.3.1.180
   15-methyl-hexa-decanoyl-ACP + Coenzyme A ⇌ acyl carrier protein + fa11coa, Iso-C17:0 CoA Isoheptadecanoyl-CoA  (cytoplasm)
   Genes: Paeniclostridium_sordellii_VPI_9048__.RAST.CDS.2245
   MetaNetX MNXR53363

7. 13-methyl-tetra-decanoyl-ACP[acyl-carrier-protein] transferase (IPDCOATA), EC 2.3.1.180
   13-methyl-tetra-decanoyl-ACP + Coenzyme A ⇌ acyl carrier protein + fa3coa,Iso-C15:0 CoA Isopentadecanoyl-CoA  (cytoplasm)
   Genes: Paeniclostridium_sordellii_VPI_9048__.RAST.CDS.2245
   MetaNetX MNXR53362

8. 12-methyl-tridecanoyl-ACP[acyl-carrier-protein] transferase (ITDCOATA), EC 2.3.1.180
   12-methyl-tridecanoyl-ACP + Coenzyme A ⇌ acyl carrier protein + fa1coa,Iso-C14:0 CoA Isotetradecanoyl-CoA  (cytoplasm)
   Genes: Paeniclostridium_sordellii_VPI_9048__.RAST.CDS.2245
   MetaNetX MNXR53364

9. 3-methylbutanoyl-CoA[acyl-carrier-protein] transferase (IVCOATA), EC 2.3.1.180
   acyl carrier protein + Isovaleryl-CoA ⇌ 3-methylbutanoyl-ACP,isovaleryl-ACP + Coenzyme A  (cytoplasm)
   Genes: Paeniclostridium_sordellii_VPI_9048__.RAST.CDS.2245
   MetaNetX MNXR53358

10. hexadecanoyl-ACP[acyl-carrier-protein] transferase (PMTCOATA), EC 2.3.1.180
   Coenzyme A + Palmitoyl-ACP (n-C16:0ACP) ⇌ acyl carrier protein + Palmitoyl-CoA (n-C16:0CoA)  (cytoplasm)
   Genes: Paeniclostridium_sordellii_VPI_9048__.RAST.CDS.2245
   MetaNetX MNXR78083

11. stearyl-ACP[acyl-carrier-protein] transferase (STCOATA), EC 2.3.1.180
   Coenzyme A + Octadecanoyl-ACP (n-C18:0ACP) ⇌ acyl carrier protein + Stearoyl-CoA (n-C18:0CoA)  (cytoplasm)
   Genes: Paeniclostridium_sordellii_VPI_9048__.RAST.CDS.2245
   MetaNetX MNXR53368

12. tetradecanoyl-ACP[acyl-carrier-protein] transferase (TDCOATA), EC 2.3.1.180
   Coenzyme A + Myristoyl-ACP (n-C14:0ACP) ⇌ acyl carrier protein + Tetradecanoyl-CoA (n-C14:0CoA)  (cytoplasm)
   Genes: Paeniclostridium_sordellii_VPI_9048__.RAST.CDS.2245
   MetaNetX MNXR53366

13. myristoyl-1-acylglycerol-3-phosphate O-acyltransferase (ACOAAGPAT140), EC 2.3.1.51
   1-tetradecanoyl-sn-glycerol 3-phosphate + Tetradecanoyl-CoA (n-C14:0CoA) → Coenzyme A + 1,2-ditetradecanoyl-sn-glycerol 3-phosphate  (cytoplasm)
   Genes: Paeniclostridium_sordellii_VPI_9048__.RAST.CDS.2824 or Paeniclostridium_sordellii_VPI_9048__.RAST.CDS.2858
   MetaNetX MNXR94333

14. CDP-diacylglycerol synthetase (n-C14:0) (DASYN140), EC 2.7.7.41
   CTP + proton + 1,2-ditetradecanoyl-sn-glycerol 3-phosphate → CDP-1,2-ditetradecanoylglycerol + Diphosphate  (cytoplasm)
   Genes: Paeniclostridium_sordellii_VPI_9048__.RAST.CDS.1100
   MetaNetX MNXR82152

15. Phosphatidylglycerol synthase (n-C14:0) (PGSA140), EC 2.7.8.5
   CDP-1,2-ditetradecanoylglycerol + Glycerol 3-phosphate → CMP + proton + Phosphatidylglycerophosphate (ditetradecanoyl, n-C14:0)  (cytoplasm)
   Genes: Paeniclostridium_sordellii_VPI_9048__.RAST.CDS.1114 or Paeniclostridium_sordellii_VPI_9048__.RAST.CDS.1871
   MetaNetX MNXR69693

16. stearoyl-1-acylglycerol-3-phosphate O-acyltransferase (ACOAAGPAT180), EC 2.3.1.51
   1-octadecanoyl-sn-glycerol 3-phosphate + Stearoyl-CoA (n-C18:0CoA) → Coenzyme A + 1,2-dioctadecanoyl-sn-glycerol 3-phosphate  (cytoplasm)
   Genes: Paeniclostridium_sordellii_VPI_9048__.RAST.CDS.2824 or Paeniclostridium_sordellii_VPI_9048__.RAST.CDS.2858
   MetaNetX MNXR94334

17. CDP-diacylglycerol synthetase (n-C18:0) (DASYN180), EC 2.7.7.41
   CTP + proton + 1,2-dioctadecanoyl-sn-glycerol 3-phosphate → CDP-1,2-dioctadecanoylglycerol + Diphosphate  (cytoplasm)
   Genes: Paeniclostridium_sordellii_VPI_9048__.RAST.CDS.1100
   MetaNetX MNXR82154

18. Phosphatidylglycerol synthase (n-C18:0) (PGSA180), EC 2.7.8.5
   CDP-1,2-dioctadecanoylglycerol + Glycerol 3-phosphate → CMP + proton + Phosphatidylglycerophosphate (dioctadecanoyl, n-C18:0)  (cytoplasm)
   Genes: Paeniclostridium_sordellii_VPI_9048__.RAST.CDS.1871 or Paeniclostridium_sordellii_VPI_9048__.RAST.CDS.1114
   MetaNetX MNXR69698

19. phosphatidylglycerol phosphate phosphatase (n-C18:0) (PGPP180), EC 3.1.3.27
   Water + Phosphatidylglycerophosphate (dioctadecanoyl, n-C18:0) → Phosphatidylglycerol (dioctadecanoyl, n-C18:0) + hydrogenphosphate  (cytoplasm)
   MetaNetX MNXR69686

20. stearoyl-cardiolipin synthase (CLPNS180), EC 2.7.8.-
   2 Phosphatidylglycerol (dioctadecanoyl, n-C18:0) ⇌ cardiolipin (tetraoctadecanoyl, n-C18:0) + Glycerol  (cytoplasm)
   Genes: Paeniclostridium_sordellii_VPI_9048__.RAST.CDS.3341 or Paeniclostridium_sordellii_VPI_9048__.RAST.CDS.354
   MetaNetX MNXR80555

21. myristoyl-cardiolipin synthase (CLPNS140), EC 2.7.8.-
   2 Phosphatidylglycerol (ditetradecanoyl, n-C14:0) ⇌ cardiolipin (tetratetradecanoyl, n-C14:0) + Glycerol  (cytoplasm)
   Genes: Paeniclostridium_sordellii_VPI_9048__.RAST.CDS.3341 or Paeniclostridium_sordellii_VPI_9048__.RAST.CDS.354
   MetaNetX MNXR94338

22. palmitoyl-cardiolipin synthase (CLPNS160), EC 2.7.8.-
   2 Phosphatidylglycerol (dihexadecanoyl, n-C16:0) ⇌ cardiolipin (tetrahexadecanoyl, n-C16:0) + Glycerol  (cytoplasm)
   Genes: Paeniclostridium_sordellii_VPI_9048__.RAST.CDS.3341 or Paeniclostridium_sordellii_VPI_9048__.RAST.CDS.354
   MetaNetX MNXR80553

23. anteisopentadecanoyl-cardiolipin synthase (CLPNSAI15), EC 2.7.8.-
   2 Phosphatidylglycerol (12-methyl-tetradecanoyl, anteiso-C15) ⇌ cardiolipin (12-methyl-tetradecanoyl, anteiso-C15) + Glycerol  (cytoplasm)
   Genes: Paeniclostridium_sordellii_VPI_9048__.RAST.CDS.354 or Paeniclostridium_sordellii_VPI_9048__.RAST.CDS.3341
   MetaNetX MNXR80560

24. anteisoheptadecanoyl-cardiolipin synthase (CLPNSAI17), EC 2.7.8.-
   2 Phosphatidylglycerol (14-methyl-hexadecanoyl, anteiso-C17) ⇌ cardiolipin (14-methyl-hexadecanoyl, anteiso-C17) + Glycerol  (cytoplasm)
   Genes: Paeniclostridium_sordellii_VPI_9048__.RAST.CDS.354 or Paeniclostridium_sordellii_VPI_9048__.RAST.CDS.3341
   MetaNetX MNXR80557

25. isotetradecanoyl-cardiolipin synthase (CLPNSI14), EC 2.7.8.-
   2 Phosphatidylglycerol (12-methyltridecanoyl, iso-C14) ⇌ cardiolipin (12-methyl-tridecanoyl, iso-C14) + Glycerol  (cytoplasm)
   Genes: Paeniclostridium_sordellii_VPI_9048__.RAST.CDS.354 or Paeniclostridium_sordellii_VPI_9048__.RAST.CDS.3341
   MetaNetX MNXR80558

26. isopentadecanoyl-cardiolipin synthase (CLPNSI15), EC 2.7.8.-
   2 Phosphatidylglycerol (13-methyltetradecanoyl, iso-C15) ⇌ cardiolipin (13-methyl-tetradecanoyl, iso-C15) + Glycerol  (cytoplasm)
   Genes: Paeniclostridium_sordellii_VPI_9048__.RAST.CDS.3341 or Paeniclostridium_sordellii_VPI_9048__.RAST.CDS.354
   MetaNetX MNXR80559

27. isohexadecanoyl-cardiolipin synthase (CLPNSI16), EC 2.7.8.-
   2 Phosphatidylglycerol (14-methylpentadecanoyl, iso-C16) ⇌ cardiolipin (14-methyl-pentadecanoyl, iso-C16) + Glycerol  (cytoplasm)
   Genes: Paeniclostridium_sordellii_VPI_9048__.RAST.CDS.3341 or Paeniclostridium_sordellii_VPI_9048__.RAST.CDS.354
   MetaNetX MNXR80561

28. isoheptadecanoyl-cardiolipin synthase (CLPNSI17), EC 2.7.8.-
   2 Phosphatidylglycerol (15-methyl-hexadecanoyl, iso-C17) ⇌ cardiolipin (15-methyl-hexadecanoyl, iso-C17) + Glycerol  (cytoplasm)
   Genes: Paeniclostridium_sordellii_VPI_9048__.RAST.CDS.354 or Paeniclostridium_sordellii_VPI_9048__.RAST.CDS.3341
   MetaNetX MNXR80556

29. Glycerol dehydrogenase (GLYCDx), EC 1.1.1.6
   Glycerol + Nicotinamide adenine dinucleotide → glycerone + proton + Nicotinamide adenine dinucleotide - reduced  (cytoplasm)
   Genes: Paeniclostridium_sordellii_VPI_9048__.RAST.CDS.3181
   MetaNetX MNXR69172

30. dihydroxyacetone kinase (DHAK), EC 2.7.1.29
   ATP + glycerone → ADP + Dihydroxyacetone phosphate + proton  (cytoplasm)
   Genes: Paeniclostridium_sordellii_VPI_9048__.RAST.CDS.3180
   MetaNetX MNXR1537

31. Glycerol-3-Phosphate Dehydrogenase (NAD) (G3PD1), EC 1.1.1.94
   Glycerol 3-phosphate + Nicotinamide adenine dinucleotide ⇌ Dihydroxyacetone phosphate + proton + Nicotinamide adenine dinucleotide - reduced  (cytoplasm)
   Genes: Paeniclostridium_sordellii_VPI_9048__.RAST.CDS.2300 or Paeniclostridium_sordellii_VPI_9048__.RAST.CDS.1895
   MetaNetX MNXR2438

32. Glycerol Kinase (GLYK), EC 2.7.1.30
   ATP + Glycerol → ADP + Glycerol 3-phosphate + proton  (cytoplasm)
   Genes: Paeniclostridium_sordellii_VPI_9048__.RAST.CDS.1647 or Paeniclostridium_sordellii_VPI_9048__.RAST.CDS.1136
   Rhea 21647; KEGG R00847; MetaNetX MNXR100348

33. glycerol-3-phosphate acyltransferase (C12:0) (G3PAT120), EC 2.3.1.15
   Dodecanoyl-ACP (n-C12:0ACP) + Glycerol 3-phosphate → 1-acyl-sn-glycerol 3-phosphate(2-) + acyl carrier protein  (cytoplasm)
   Genes: Paeniclostridium_sordellii_VPI_9048__.RAST.CDS.2301 and Paeniclostridium_sordellii_VPI_9048__.RAST.CDS.2248
   MetaNetX MNXR55513

34. 1-tetradecanoyl-sn-glycerol 3-phosphate O-acyltransferase (n-C12:0) (AGPAT120), EC 2.3.1.51
   1-acyl-sn-glycerol 3-phosphate(2-) + Dodecanoyl-ACP (n-C12:0ACP) → acyl carrier protein + 1,2-didodecanoyl-sn-glycerol 3-phosphate  (cytoplasm)
   Genes: Paeniclostridium_sordellii_VPI_9048__.RAST.CDS.2858 or Paeniclostridium_sordellii_VPI_9048__.RAST.CDS.2824
   MetaNetX MNXR68311

35. CDP-diacylglycerol synthetase (n-C12:0) (DASYN120), EC 2.7.7.41
   CTP + proton + 1,2-didodecanoyl-sn-glycerol 3-phosphate → CDP-1,2-didodecanoylglycerol + Diphosphate  (cytoplasm)
   Genes: Paeniclostridium_sordellii_VPI_9048__.RAST.CDS.1100
   MetaNetX MNXR68647

36. Phosphatidylglycerol synthase (n-C12:0) (PGSA120), EC 2.7.8.5
   CDP-1,2-didodecanoylglycerol + Glycerol 3-phosphate → CMP + proton + Phosphatidylglycerophosphate (didodecanoyl, n-C12:0)  (cytoplasm)
   Genes: Paeniclostridium_sordellii_VPI_9048__.RAST.CDS.1114 or Paeniclostridium_sordellii_VPI_9048__.RAST.CDS.1871
   MetaNetX MNXR69692

37. Lysophospholipase L1 (2-acylglycerophosphotidate, n-C12:0) (LPLIPAL1A120), EC 3.1.1.5
   1-acyl-sn-glycerol 3-phosphate(2-) + Water → laurate + Glycerol 3-phosphate + proton  (cytoplasm)
   Genes: Paeniclostridium_sordellii_VPI_9048__.RAST.CDS.2500
   MetaNetX MNXR3269

38. glycerol-3-phosphate acyltransferase (C14:0) (G3PAT140), EC 2.3.1.15
   Glycerol 3-phosphate + Myristoyl-ACP (n-C14:0ACP) → 1-tetradecanoyl-sn-glycerol 3-phosphate + acyl carrier protein  (cytoplasm)
   Genes: Paeniclostridium_sordellii_VPI_9048__.RAST.CDS.2248 and Paeniclostridium_sordellii_VPI_9048__.RAST.CDS.2301
   MetaNetX MNXR69065

39. 1-tetradecanoyl-sn-glycerol 3-phosphate O-acyltransferase (n-C14:0) (AGPAT140), EC 2.3.1.51
   1-tetradecanoyl-sn-glycerol 3-phosphate + Myristoyl-ACP (n-C14:0ACP) → acyl carrier protein + 1,2-ditetradecanoyl-sn-glycerol 3-phosphate  (cytoplasm)
   Genes: Paeniclostridium_sordellii_VPI_9048__.RAST.CDS.2824 or Paeniclostridium_sordellii_VPI_9048__.RAST.CDS.2858
   MetaNetX MNXR81582

40. Lysophospholipase L1 (2-acylglycerophosphotidate, n-C14:0) (LPLIPAL1A140), EC 3.1.1.5
   1-tetradecanoyl-sn-glycerol 3-phosphate + Water → Glycerol 3-phosphate + proton + tetradecanoate (n-C14:0)  (cytoplasm)
   Genes: Paeniclostridium_sordellii_VPI_9048__.RAST.CDS.2500
   MetaNetX MNXR3270

41. glycerol-3-phosphate acyltransferase (C14:1) (G3PAT141), EC 2.3.1.15
   Glycerol 3-phosphate + cis-tetradec-7-enoyl-[acyl-carrier protein] (n-C14:1) → 1-tetradec-7-enoyl-sn-glycerol 3-phosphate + acyl carrier protein  (cytoplasm)
   Genes: Paeniclostridium_sordellii_VPI_9048__.RAST.CDS.2301 and Paeniclostridium_sordellii_VPI_9048__.RAST.CDS.2248
   MetaNetX MNXR69066

42. 1-tetradec-7-enoyl-sn-glycerol 3-phosphate O-acyltransferase (n-C14:1) (AGPAT141), EC 2.3.1.51
   1-tetradec-7-enoyl-sn-glycerol 3-phosphate + cis-tetradec-7-enoyl-[acyl-carrier protein] (n-C14:1) → acyl carrier protein + 1,2-ditetradec-7-enoyl-sn-glycerol 3-phosphate  (cytoplasm)
   Genes: Paeniclostridium_sordellii_VPI_9048__.RAST.CDS.2824 or Paeniclostridium_sordellii_VPI_9048__.RAST.CDS.2858
   MetaNetX MNXR68313

43. CDP-diacylglycerol synthetase (n-C14:1) (DASYN141), EC 2.7.7.41
   CTP + proton + 1,2-ditetradec-7-enoyl-sn-glycerol 3-phosphate → CDP-1,2-ditetradec-7-enoylglycerol + Diphosphate  (cytoplasm)
   Genes: Paeniclostridium_sordellii_VPI_9048__.RAST.CDS.1100
   MetaNetX MNXR68649

44. Phosphatidylglycerol synthase (n-C14:1) (PGSA141), EC 2.7.8.5
   CDP-1,2-ditetradec-7-enoylglycerol + Glycerol 3-phosphate → CMP + proton + Phosphatidylglycerophosphate (ditetradec-7-enoyl, n-C14:1)  (cytoplasm)
   Genes: Paeniclostridium_sordellii_VPI_9048__.RAST.CDS.1871 or Paeniclostridium_sordellii_VPI_9048__.RAST.CDS.1114
   MetaNetX MNXR69694

45. Lysophospholipase L1 (2-acylglycerophosphotidate, n-C14:1) (LPLIPAL1A141), EC 3.1.1.5
   1-tetradec-7-enoyl-sn-glycerol 3-phosphate + Water → Glycerol 3-phosphate + proton + tetradecenoate (n-C14:1)  (cytoplasm)
   Genes: Paeniclostridium_sordellii_VPI_9048__.RAST.CDS.2500
   MetaNetX MNXR69333

46. glycerol-3-phosphate acyltransferase (C16:0) (G3PAT160), EC 2.3.1.15
   Glycerol 3-phosphate + Palmitoyl-ACP (n-C16:0ACP) → 1-hexadecanoyl-sn-glycerol 3-phosphate + acyl carrier protein  (cytoplasm)
   Genes: Paeniclostridium_sordellii_VPI_9048__.RAST.CDS.2301 and Paeniclostridium_sordellii_VPI_9048__.RAST.CDS.2248
   MetaNetX MNXR69067

47. palmitoyl-1-acylglycerol-3-phosphate O-acyltransferase (ACOAAGPAT160), EC 2.3.1.51
   1-hexadecanoyl-sn-glycerol 3-phosphate + Palmitoyl-CoA (n-C16:0CoA) → Coenzyme A + 1,2-dihexadecanoyl-sn-glycerol 3-phosphate  (cytoplasm)
   Genes: Paeniclostridium_sordellii_VPI_9048__.RAST.CDS.2858 or Paeniclostridium_sordellii_VPI_9048__.RAST.CDS.2824
   MetaNetX MNXR94332

48. CDP-diacylglycerol synthetase (n-C16:0) (DASYN160), EC 2.7.7.41
   CTP + proton + 1,2-dihexadecanoyl-sn-glycerol 3-phosphate → CDP-1,2-dihexadecanoylglycerol + Diphosphate  (cytoplasm)
   Genes: Paeniclostridium_sordellii_VPI_9048__.RAST.CDS.1100
   MetaNetX MNXR82153

49. Phosphatidylglycerol synthase (n-C16:0) (PGSA160), EC 2.7.8.5
   CDP-1,2-dihexadecanoylglycerol + Glycerol 3-phosphate → CMP + proton + Phosphatidylglycerophosphate (dihexadecanoyl, n-C16:0)  (cytoplasm)
   Genes: Paeniclostridium_sordellii_VPI_9048__.RAST.CDS.1871 or Paeniclostridium_sordellii_VPI_9048__.RAST.CDS.1114
   MetaNetX MNXR69695

50. 1-hexadecanoyl-sn-glycerol 3-phosphate O-acyltransferase (n-C16:0) (AGPAT160), EC 2.3.1.51
   1-hexadecanoyl-sn-glycerol 3-phosphate + Palmitoyl-ACP (n-C16:0ACP) → acyl carrier protein + 1,2-dihexadecanoyl-sn-glycerol 3-phosphate  (cytoplasm)
   Genes: Paeniclostridium_sordellii_VPI_9048__.RAST.CDS.2824 or Paeniclostridium_sordellii_VPI_9048__.RAST.CDS.2858
   MetaNetX MNXR81583

51. Lysophospholipase L1 (2-acylglycerophosphotidate, n-C16:0) (LPLIPAL1A160), EC 3.1.1.5
   1-hexadecanoyl-sn-glycerol 3-phosphate + Water → Glycerol 3-phosphate + proton + Hexadecanoate (n-C16:0)  (cytoplasm)
   Genes: Paeniclostridium_sordellii_VPI_9048__.RAST.CDS.2500
   MetaNetX MNXR69334

52. glycerol-3-phosphate acyltransferase (C16:1) (G3PAT161), EC 2.3.1.15
   Glycerol 3-phosphate + cis-hexadec-9-enoyl-[acyl-carrier protein] (n-C16:1) → 1-hexadec-9-enoyl-sn-glycerol 3-phosphate + acyl carrier protein  (cytoplasm)
   Genes: Paeniclostridium_sordellii_VPI_9048__.RAST.CDS.2301 and Paeniclostridium_sordellii_VPI_9048__.RAST.CDS.2248
   MetaNetX MNXR82925

53. 1-hexadec-7-enoyl-sn-glycerol 3-phosphate O-acyltransferase (n-C16:1) (AGPAT161), EC 2.3.1.51
   1-hexadec-9-enoyl-sn-glycerol 3-phosphate + cis-hexadec-9-enoyl-[acyl-carrier protein] (n-C16:1) → acyl carrier protein + 1,2-dihexadec-9-enoyl-sn-glycerol 3-phosphate  (cytoplasm)
   Genes: Paeniclostridium_sordellii_VPI_9048__.RAST.CDS.2858 or Paeniclostridium_sordellii_VPI_9048__.RAST.CDS.2824
   MetaNetX MNXR81585

54. CDP-diacylglycerol synthetase (n-C16:1) (DASYN161), EC 2.7.7.41
   CTP + proton + 1,2-dihexadec-9-enoyl-sn-glycerol 3-phosphate → CDP-1,2-dihexadec-9-enoylglycerol + Diphosphate  (cytoplasm)
   Genes: Paeniclostridium_sordellii_VPI_9048__.RAST.CDS.1100
   MetaNetX MNXR68652

55. Phosphatidylglycerol synthase (n-C16:1) (PGSA161), EC 2.7.8.5
   CDP-1,2-dihexadec-9-enoylglycerol + Glycerol 3-phosphate → CMP + proton + Phosphatidylglycerophosphate (dihexadec-9-enoyl, n-C16:1)  (cytoplasm)
   Genes: Paeniclostridium_sordellii_VPI_9048__.RAST.CDS.1871 or Paeniclostridium_sordellii_VPI_9048__.RAST.CDS.1114
   MetaNetX MNXR69697

56. Lysophospholipase L1 (2-acylglycerophosphotidate, n-C16:1) (LPLIPAL1A161), EC 3.1.1.5
   1-hexadec-9-enoyl-sn-glycerol 3-phosphate + Water → Glycerol 3-phosphate + proton + Hexadecenoate (n-C16:1)  (cytoplasm)
   Genes: Paeniclostridium_sordellii_VPI_9048__.RAST.CDS.2500
   MetaNetX MNXR80380

57. glycerol-3-phosphate acyltransferase (C18:0) (G3PAT180), EC 2.3.1.15
   Glycerol 3-phosphate + Octadecanoyl-ACP (n-C18:0ACP) → 1-octadecanoyl-sn-glycerol 3-phosphate + acyl carrier protein  (cytoplasm)
   Genes: Paeniclostridium_sordellii_VPI_9048__.RAST.CDS.2248 and Paeniclostridium_sordellii_VPI_9048__.RAST.CDS.2301
   MetaNetX MNXR82926

58. 1-octadecanoyl-sn-glycerol 3-phosphate O-acyltransferase (n-C18:0) (AGPAT180), EC 2.3.1.51
   1-octadecanoyl-sn-glycerol 3-phosphate + Octadecanoyl-ACP (n-C18:0ACP) → acyl carrier protein + 1,2-dioctadecanoyl-sn-glycerol 3-phosphate  (cytoplasm)
   Genes: Paeniclostridium_sordellii_VPI_9048__.RAST.CDS.2858 or Paeniclostridium_sordellii_VPI_9048__.RAST.CDS.2824
   MetaNetX MNXR81586

59. Lysophospholipase L1 (2-acylglycerophosphotidate, n-C18:0) (LPLIPAL1A180), EC 3.1.1.5
   1-octadecanoyl-sn-glycerol 3-phosphate + Water → Glycerol 3-phosphate + proton + octadecanoate (n-C18:0)  (cytoplasm)
   Genes: Paeniclostridium_sordellii_VPI_9048__.RAST.CDS.2500
   MetaNetX MNXR69336

60. glycerol-3-phosphate acyltransferase (C18:1) (G3PAT181), EC 2.3.1.15
   Glycerol 3-phosphate + cis-octadec-11-enoyl-[acyl-carrier protein] (n-C18:1) → 1-octadec-11-enoyl-sn-glycerol 3-phosphate + acyl carrier protein  (cytoplasm)
   Genes: Paeniclostridium_sordellii_VPI_9048__.RAST.CDS.2248 and Paeniclostridium_sordellii_VPI_9048__.RAST.CDS.2301
   MetaNetX MNXR82928

61. 1-octadec-7-enoyl-sn-glycerol 3-phosphate O-acyltransferase (n-C18:1) (AGPAT181), EC 2.3.1.51
   1-octadec-11-enoyl-sn-glycerol 3-phosphate + cis-octadec-11-enoyl-[acyl-carrier protein] (n-C18:1) → acyl carrier protein + 1,2-dioctadec-11-enoyl-sn-glycerol 3-phosphate  (cytoplasm)
   Genes: Paeniclostridium_sordellii_VPI_9048__.RAST.CDS.2824 or Paeniclostridium_sordellii_VPI_9048__.RAST.CDS.2858
   MetaNetX MNXR81588

62. CDP-diacylglycerol synthetase (n-C18:1) (DASYN181), EC 2.7.7.41
   CTP + proton + 1,2-dioctadec-11-enoyl-sn-glycerol 3-phosphate → CDP-1,2-dioctadec-11-enoylglycerol + Diphosphate  (cytoplasm)
   Genes: Paeniclostridium_sordellii_VPI_9048__.RAST.CDS.1100
   MetaNetX MNXR68654

63. Phosphatidylglycerol synthase (n-C18:1) (PGSA181), EC 2.7.8.5
   CDP-1,2-dioctadec-11-enoylglycerol + Glycerol 3-phosphate → CMP + proton + Phosphatidylglycerophosphate (dioctadec-11-enoyl, n-C18:1)  (cytoplasm)
   Genes: Paeniclostridium_sordellii_VPI_9048__.RAST.CDS.1871 or Paeniclostridium_sordellii_VPI_9048__.RAST.CDS.1114
   MetaNetX MNXR69699

64. Lysophospholipase L1 (2-acylglycerophosphotidate, n-C18:1) (LPLIPAL1A181), EC 3.1.1.5
   1-octadec-11-enoyl-sn-glycerol 3-phosphate + Water → Glycerol 3-phosphate + proton + octadecenoate (n-C18:1)  (cytoplasm)
   Genes: Paeniclostridium_sordellii_VPI_9048__.RAST.CDS.2500
   MetaNetX MNXR69337

65. anteisopentadecanoyl-glycerol-3-phosphate O-acyltransferase (G3PATAI15), EC 2.3.1.15
   fa4coa,Anteiso-C15:0 CoA Anteisopentadecanoyl-CoA + Glycerol 3-phosphate + proton → 1-anteisopentadecanoyl-sn-glycerol 3-phosphate (12-methyl-tetradecanoyl, anteiso-C15) + Coenzyme A  (cytoplasm)
   Genes: Paeniclostridium_sordellii_VPI_9048__.RAST.CDS.2248 and Paeniclostridium_sordellii_VPI_9048__.RAST.CDS.2301
   MetaNetX MNXR28666

66. anteisopentadecanoyl-1-acylglycerol-3-phosphate O-acyltransferase (ACOAAGPATAI15), EC 2.3.1.51
   1-anteisopentadecanoyl-sn-glycerol 3-phosphate (12-methyl-tetradecanoyl, anteiso-C15) + fa4coa,Anteiso-C15:0 CoA Anteisopentadecanoyl-CoA → Coenzyme A + proton + 1,2-dianteisopentadecanoyl-sn-glycerol 3-phosphate (12-methyl-tetradecanoyl, anteiso-C15)  (cytoplasm)
   Genes: Paeniclostridium_sordellii_VPI_9048__.RAST.CDS.2858 or Paeniclostridium_sordellii_VPI_9048__.RAST.CDS.2824
   MetaNetX MNXR28675

67. anteisopentadecanoyl-phosphatidate cytidylyltransferase (DASYNAI15), EC 2.7.7.41
   CTP + proton + 1,2-dianteisopentadecanoyl-sn-glycerol 3-phosphate (12-methyl-tetradecanoyl, anteiso-C15) → CDP-1,2-dianteisopentadecanoylglycerol (12-methyl-tetradecanoyl, anteiso-C15) + Diphosphate  (cytoplasm)
   Genes: Paeniclostridium_sordellii_VPI_9048__.RAST.CDS.1100
   MetaNetX MNXR80505

68. anteisopentadecanoyl-CDPdiacylglycerolsn-glycerol-3-phosphate 3-phosphatidyltransferase (PGSAAI15), EC 2.7.8.5
   CDP-1,2-dianteisopentadecanoylglycerol (12-methyl-tetradecanoyl, anteiso-C15) + Glycerol 3-phosphate → CMP + proton + Phosphatidylglycerophosphate (12-methyl-tetradecanoyl, anteiso-C15)  (cytoplasm)
   Genes: Paeniclostridium_sordellii_VPI_9048__.RAST.CDS.1114 or Paeniclostridium_sordellii_VPI_9048__.RAST.CDS.1871
   MetaNetX MNXR28720

69. anteisoheptadecanoyl-glycerol-3-phosphate O-acyltransferase (G3PATAI17), EC 2.3.1.15
   fa12coa,Anteiso-C17:0 CoA Anteisoheptadecanoyl-CoA + Glycerol 3-phosphate → 1-anteisoheptadecanoyl-sn-glycerol 3-phosphate (14-methyl-hexadecanoyl, anteiso-C17) + Coenzyme A  (cytoplasm)
   Genes: Paeniclostridium_sordellii_VPI_9048__.RAST.CDS.2248 and Paeniclostridium_sordellii_VPI_9048__.RAST.CDS.2301
   MetaNetX MNXR28663

70. anteisoheptadecanoyl-1-acylglycerol-3-phosphate O-acyltransferase (ACOAAGPATAI17), EC 2.3.1.51
   1-anteisoheptadecanoyl-sn-glycerol 3-phosphate (14-methyl-hexadecanoyl, anteiso-C17) + fa12coa,Anteiso-C17:0 CoA Anteisoheptadecanoyl-CoA → Coenzyme A + 1,2-dianteisoheptadecanoyl-sn-glycerol 3-phosphate (14-methyl-hexadecanoyl, anteiso-C17)  (cytoplasm)
   Genes: Paeniclostridium_sordellii_VPI_9048__.RAST.CDS.2824 or Paeniclostridium_sordellii_VPI_9048__.RAST.CDS.2858
   MetaNetX MNXR28671

71. anteisoheptadecanoyl-phosphatidate cytidylyltransferase (DASYNAI17), EC 2.7.7.41
   CTP + proton + 1,2-dianteisoheptadecanoyl-sn-glycerol 3-phosphate (14-methyl-hexadecanoyl, anteiso-C17) → CDP-1,2-dianteisoheptadecanoylglycerol (14-methyl-hexadecanoyl, anteiso-C17) + Diphosphate  (cytoplasm)
   Genes: Paeniclostridium_sordellii_VPI_9048__.RAST.CDS.1100
   MetaNetX MNXR80502

72. anteisoheptadecanoyl-CDPdiacylglycerolsn-glycerol-3-phosphate 3-phosphatidyltransferase (PGSAAI17), EC 2.7.8.5
   CDP-1,2-dianteisoheptadecanoylglycerol (14-methyl-hexadecanoyl, anteiso-C17) + Glycerol 3-phosphate → CMP + proton + Phosphatidylglycerophosphate (14-methyl-hexadecanoyl, anteiso-C17)  (cytoplasm)
   Genes: Paeniclostridium_sordellii_VPI_9048__.RAST.CDS.1871 or Paeniclostridium_sordellii_VPI_9048__.RAST.CDS.1114
   MetaNetX MNXR28717

73. anteisoheptadecanoyl-Phosphatidylglycerophosphate phosphohydrolase (PGPPAI17), EC 3.1.3.27
   Water + Phosphatidylglycerophosphate (14-methyl-hexadecanoyl, anteiso-C17) → Phosphatidylglycerol (14-methyl-hexadecanoyl, anteiso-C17) + hydrogenphosphate  (cytoplasm)
   MetaNetX MNXR28723